One subsystem of SRR9275445.asm1 (Gibbons-Lab/2021_microbiome_course_data), a genome-scale metabolic model of an organism or community that the file does not name: 3 reactions and 7 genes.
The model file names no subsystems; reactions are grouped by the subsystem or pathway that their identifiers have in BiGG, VMH, KEGG or MetaCyc, so a group may be only a fragment of its pathway.

reaction | equation | compartment | EC | gene rule | PMID
Fatty acid  CoA ligase  tetradecanoate | ATP + CoA + Tetradecanoate (n-C14:0) → AMP + Diphosphate + Tetradecanoyl-CoA (n-C14:0CoA) | cytosol | - | k141_18_14 or k141_47_113 or k141_63_160 or k141_70_34 or k141_7_26 | -
3 hydroxyacyl CoA dehydratase  3 hydroxybutanoyl CoA | (S)-3-Hydroxybutanoyl-CoA ⇌ (R)-3-Hydroxybutyryl-CoA | cytosol | - | k141_16_24 | -
R hydroxy acyl CoA thioesterase  C40 | (R)-3-Hydroxybutyryl-CoA + H2O → (R)-3-Hydroxybutanoate + CoA + H+ | cytosol | - | k141_46_61 | -

Genes: k141_18_14, k141_47_113, k141_63_160, k141_70_34, k141_7_26, k141_16_24, k141_46_61

Subsystem: Fatty Acid Degradation